model_EMatrix_LB_no_low (opencobra/cobratoolbox): Reactions with no subsystem (part 37 of 85)
Organism: an organism or community that the file does not name
12155 reactions.

3586. tl_elo_b3288_18_rib1
   5652 EF-G.GTP + 504 EF-Tu.GTP.ala1-tRNA + 72 EF-Tu.GTP.ala2-tRNA + 252 EF-Tu.GTP.arg1-tRNA + 18 EF-Tu.GTP.argX-tRNA + 162 EF-Tu.GTP.asn1-tRNA + 288 EF-Tu.GTP.asp1-tRNA + 54 EF-Tu.GTP.cysT-tRNA + 126 EF-Tu.GTP.gln1-tRNA + 180 EF-Tu.GTP.gln2-tRNA + 342 EF-Tu.GTP.glu1-tRNA + 378 EF-Tu.GTP.gly1-tRNA + 54 EF-Tu.GTP.glyT-tRNA + 18 EF-Tu.GTP.glyU-tRNA + 54 EF-Tu.GTP.hisR-tRNA + 270 EF-Tu.GTP.ile1-tRNA + 342 EF-Tu.GTP.leu1-tRNA + 54 EF-Tu.GTP.leu2-tRNA + 216 EF-Tu.GTP.leuU-tRNA + 36 EF-Tu.GTP.leuW-tRNA + 54 EF-Tu.GTP.leuZ-tRNA + 288 EF-Tu.GTP.lys1-tRNA + 144 EF-Tu.GTP.met1-tRNA + 108 EF-Tu.GTP.phe1-tRNA + 126 EF-Tu.GTP.pro1-tRNA + 54 EF-Tu.GTP.pro2-tRNA + 36 EF-Tu.GTP.proL-tRNA + 162 EF-Tu.GTP.proM-tRNA + 36 EF-Tu.GTP.ser1-tRNA + 54 EF-Tu.GTP.ser2-tRNA + 54 EF-Tu.GTP.ser3-tRNA + 90 EF-Tu.GTP.serT-tRNA + 90 EF-Tu.GTP.serV-tRNA + 108 EF-Tu.GTP.thr1-tRNA + 90 EF-Tu.GTP.thr2-tRNA + 90 EF-Tu.GTP.thr3-tRNA + 18 EF-Tu.GTP.thrU-tRNA + 126 EF-Tu.GTP.trpT-tRNA + 72 EF-Tu.GTP.tyr1-tRNA + 54 EF-Tu.GTP.val1-tRNA + 180 EF-Tu.GTP.val2-tRNA + 198 EF-Tu.GTP.val3-tRNA + 28260 mg2 + rib_ini_b3288_18 -> rib_70_elo1_b3288_18_cplx

3587. tl_elo_b3288_18_rib2
   5634 H2O + rib_70_elo1_b3288_18_cplx -> 5634 EF-G.GDP + 5634 EF-Tu.GDP + 504 ala1_tRNA + 72 ala2_tRNA + 252 arg1_tRNA + 18 argX_tRNA + 162 asn1_tRNA + 288 asp1_tRNA + 54 cysT_tRNA + 18 fmet_tRNA + 126 gln1_tRNA + 180 gln2_tRNA + 342 glu1_tRNA + 378 gly1_tRNA + 54 glyT_tRNA + 18 glyU_tRNA + 11268 H+ + 54 hisR_tRNA + 270 ile1_tRNA + 342 leu1_tRNA + 54 leu2_tRNA + 216 leuU_tRNA + 36 leuW_tRNA + 54 leuZ_tRNA + 288 lys1_tRNA + 144 met1_tRNA + 28260 mg2 + 108 phe1_tRNA + 11268 Phosphate + 126 pro1_tRNA + 54 pro2_tRNA + 36 proL_tRNA + 162 proM_tRNA + rib_70_elo2_b3288_18_cplx + 36 ser1_tRNA + 54 ser2_tRNA + 54 ser3_tRNA + 90 serT_tRNA + 90 serV_tRNA + 108 thr1_tRNA + 90 thr2_tRNA + 90 thr3_tRNA + 18 thrU_tRNA + 126 trpT_tRNA + 72 tyr1_tRNA + 54 val1_tRNA + 162 val2_tRNA + 198 val3_tRNA

3588. tl_elo_b3288_1_rib1
   314 EF-G.GTP + 28 EF-Tu.GTP.ala1-tRNA + 4 EF-Tu.GTP.ala2-tRNA + 14 EF-Tu.GTP.arg1-tRNA + EF-Tu.GTP.argX-tRNA + 9 EF-Tu.GTP.asn1-tRNA + 16 EF-Tu.GTP.asp1-tRNA + 3 EF-Tu.GTP.cysT-tRNA + 7 EF-Tu.GTP.gln1-tRNA + 10 EF-Tu.GTP.gln2-tRNA + 19 EF-Tu.GTP.glu1-tRNA + 21 EF-Tu.GTP.gly1-tRNA + 3 EF-Tu.GTP.glyT-tRNA + EF-Tu.GTP.glyU-tRNA + 3 EF-Tu.GTP.hisR-tRNA + 15 EF-Tu.GTP.ile1-tRNA + 19 EF-Tu.GTP.leu1-tRNA + 3 EF-Tu.GTP.leu2-tRNA + 12 EF-Tu.GTP.leuU-tRNA + 2 EF-Tu.GTP.leuW-tRNA + 3 EF-Tu.GTP.leuZ-tRNA + 16 EF-Tu.GTP.lys1-tRNA + 8 EF-Tu.GTP.met1-tRNA + 6 EF-Tu.GTP.phe1-tRNA + 7 EF-Tu.GTP.pro1-tRNA + 3 EF-Tu.GTP.pro2-tRNA + 2 EF-Tu.GTP.proL-tRNA + 9 EF-Tu.GTP.proM-tRNA + 2 EF-Tu.GTP.ser1-tRNA + 3 EF-Tu.GTP.ser2-tRNA + 3 EF-Tu.GTP.ser3-tRNA + 5 EF-Tu.GTP.serT-tRNA + 5 EF-Tu.GTP.serV-tRNA + 6 EF-Tu.GTP.thr1-tRNA + 5 EF-Tu.GTP.thr2-tRNA + 5 EF-Tu.GTP.thr3-tRNA + EF-Tu.GTP.thrU-tRNA + 7 EF-Tu.GTP.trpT-tRNA + 4 EF-Tu.GTP.tyr1-tRNA + 3 EF-Tu.GTP.val1-tRNA + 10 EF-Tu.GTP.val2-tRNA + 11 EF-Tu.GTP.val3-tRNA + 1570 mg2 + rib_ini_b3288_1 -> rib_70_elo1_b3288_1_cplx

3589. tl_elo_b3288_1_rib2
   313 H2O + rib_70_elo1_b3288_1_cplx -> 313 EF-G.GDP + 313 EF-Tu.GDP + 28 ala1_tRNA + 4 ala2_tRNA + 14 arg1_tRNA + argX_tRNA + 9 asn1_tRNA + 16 asp1_tRNA + 3 cysT_tRNA + fmet_tRNA + 7 gln1_tRNA + 10 gln2_tRNA + 19 glu1_tRNA + 21 gly1_tRNA + 3 glyT_tRNA + glyU_tRNA + 626 H+ + 3 hisR_tRNA + 15 ile1_tRNA + 19 leu1_tRNA + 3 leu2_tRNA + 12 leuU_tRNA + 2 leuW_tRNA + 3 leuZ_tRNA + 16 lys1_tRNA + 8 met1_tRNA + 1570 mg2 + 6 phe1_tRNA + 626 Phosphate + 7 pro1_tRNA + 3 pro2_tRNA + 2 proL_tRNA + 9 proM_tRNA + rib_70_elo2_b3288_1_cplx + 2 ser1_tRNA + 3 ser2_tRNA + 3 ser3_tRNA + 5 serT_tRNA + 5 serV_tRNA + 6 thr1_tRNA + 5 thr2_tRNA + 5 thr3_tRNA + thrU_tRNA + 7 trpT_tRNA + 4 tyr1_tRNA + 3 val1_tRNA + 9 val2_tRNA + 11 val3_tRNA

3590. tl_elo_b3288_9_rib1
   2826 EF-G.GTP + 252 EF-Tu.GTP.ala1-tRNA + 36 EF-Tu.GTP.ala2-tRNA + 126 EF-Tu.GTP.arg1-tRNA + 9 EF-Tu.GTP.argX-tRNA + 81 EF-Tu.GTP.asn1-tRNA + 144 EF-Tu.GTP.asp1-tRNA + 27 EF-Tu.GTP.cysT-tRNA + 63 EF-Tu.GTP.gln1-tRNA + 90 EF-Tu.GTP.gln2-tRNA + 171 EF-Tu.GTP.glu1-tRNA + 189 EF-Tu.GTP.gly1-tRNA + 27 EF-Tu.GTP.glyT-tRNA + 9 EF-Tu.GTP.glyU-tRNA + 27 EF-Tu.GTP.hisR-tRNA + 135 EF-Tu.GTP.ile1-tRNA + 171 EF-Tu.GTP.leu1-tRNA + 27 EF-Tu.GTP.leu2-tRNA + 108 EF-Tu.GTP.leuU-tRNA + 18 EF-Tu.GTP.leuW-tRNA + 27 EF-Tu.GTP.leuZ-tRNA + 144 EF-Tu.GTP.lys1-tRNA + 72 EF-Tu.GTP.met1-tRNA + 54 EF-Tu.GTP.phe1-tRNA + 63 EF-Tu.GTP.pro1-tRNA + 27 EF-Tu.GTP.pro2-tRNA + 18 EF-Tu.GTP.proL-tRNA + 81 EF-Tu.GTP.proM-tRNA + 18 EF-Tu.GTP.ser1-tRNA + 27 EF-Tu.GTP.ser2-tRNA + 27 EF-Tu.GTP.ser3-tRNA + 45 EF-Tu.GTP.serT-tRNA + 45 EF-Tu.GTP.serV-tRNA + 54 EF-Tu.GTP.thr1-tRNA + 45 EF-Tu.GTP.thr2-tRNA + 45 EF-Tu.GTP.thr3-tRNA + 9 EF-Tu.GTP.thrU-tRNA + 63 EF-Tu.GTP.trpT-tRNA + 36 EF-Tu.GTP.tyr1-tRNA + 27 EF-Tu.GTP.val1-tRNA + 90 EF-Tu.GTP.val2-tRNA + 99 EF-Tu.GTP.val3-tRNA + 14130 mg2 + rib_ini_b3288_9 -> rib_70_elo1_b3288_9_cplx

3591. tl_elo_b3288_9_rib2
   2817 H2O + rib_70_elo1_b3288_9_cplx -> 2817 EF-G.GDP + 2817 EF-Tu.GDP + 252 ala1_tRNA + 36 ala2_tRNA + 126 arg1_tRNA + 9 argX_tRNA + 81 asn1_tRNA + 144 asp1_tRNA + 27 cysT_tRNA + 9 fmet_tRNA + 63 gln1_tRNA + 90 gln2_tRNA + 171 glu1_tRNA + 189 gly1_tRNA + 27 glyT_tRNA + 9 glyU_tRNA + 5634 H+ + 27 hisR_tRNA + 135 ile1_tRNA + 171 leu1_tRNA + 27 leu2_tRNA + 108 leuU_tRNA + 18 leuW_tRNA + 27 leuZ_tRNA + 144 lys1_tRNA + 72 met1_tRNA + 14130 mg2 + 54 phe1_tRNA + 5634 Phosphate + 63 pro1_tRNA + 27 pro2_tRNA + 18 proL_tRNA + 81 proM_tRNA + rib_70_elo2_b3288_9_cplx + 18 ser1_tRNA + 27 ser2_tRNA + 27 ser3_tRNA + 45 serT_tRNA + 45 serV_tRNA + 54 thr1_tRNA + 45 thr2_tRNA + 45 thr3_tRNA + 9 thrU_tRNA + 63 trpT_tRNA + 36 tyr1_tRNA + 27 val1_tRNA + 81 val2_tRNA + 99 val3_tRNA

3592. tl_elo_b3289_12_rib1
   5136 EF-G.GTP + 324 EF-Tu.GTP.ala1-tRNA + 156 EF-Tu.GTP.ala2-tRNA + 300 EF-Tu.GTP.arg1-tRNA + 24 EF-Tu.GTP.argX-tRNA + 144 EF-Tu.GTP.asn1-tRNA + 276 EF-Tu.GTP.asp1-tRNA + 84 EF-Tu.GTP.cysT-tRNA + 180 EF-Tu.GTP.gln1-tRNA + 240 EF-Tu.GTP.gln2-tRNA + 324 EF-Tu.GTP.glu1-tRNA + 252 EF-Tu.GTP.gly1-tRNA + 48 EF-Tu.GTP.glyT-tRNA + 24 EF-Tu.GTP.glyU-tRNA + 132 EF-Tu.GTP.hisR-tRNA + 228 EF-Tu.GTP.ile1-tRNA + 12 EF-Tu.GTP.ile2-tRNA + 168 EF-Tu.GTP.leu1-tRNA + 96 EF-Tu.GTP.leu2-tRNA + 180 EF-Tu.GTP.leuU-tRNA + 36 EF-Tu.GTP.leuW-tRNA + 156 EF-Tu.GTP.leuZ-tRNA + 276 EF-Tu.GTP.lys1-tRNA + 96 EF-Tu.GTP.met1-tRNA + 108 EF-Tu.GTP.phe1-tRNA + 108 EF-Tu.GTP.pro1-tRNA + 108 EF-Tu.GTP.pro2-tRNA + 12 EF-Tu.GTP.proL-tRNA + 96 EF-Tu.GTP.proM-tRNA + 48 EF-Tu.GTP.ser1-tRNA + 36 EF-Tu.GTP.ser2-tRNA + 24 EF-Tu.GTP.ser3-tRNA + 36 EF-Tu.GTP.serT-tRNA + 60 EF-Tu.GTP.serV-tRNA + 120 EF-Tu.GTP.thr1-tRNA + 12 EF-Tu.GTP.thr2-tRNA + 48 EF-Tu.GTP.thr3-tRNA + 48 EF-Tu.GTP.thrU-tRNA + 120 EF-Tu.GTP.trpT-tRNA + 120 EF-Tu.GTP.tyr1-tRNA + 96 EF-Tu.GTP.val1-tRNA + 48 EF-Tu.GTP.val2-tRNA + 132 EF-Tu.GTP.val3-tRNA + 25680 mg2 + rib_ini_b3289_12 -> rib_70_elo1_b3289_12_cplx

3593. tl_elo_b3289_12_rib2
   5124 H2O + rib_70_elo1_b3289_12_cplx -> 5124 EF-G.GDP + 5124 EF-Tu.GDP + 324 ala1_tRNA + 156 ala2_tRNA + 300 arg1_tRNA + 24 argX_tRNA + 144 asn1_tRNA + 276 asp1_tRNA + 84 cysT_tRNA + 12 fmet_tRNA + 180 gln1_tRNA + 240 gln2_tRNA + 324 glu1_tRNA + 252 gly1_tRNA + 48 glyT_tRNA + 24 glyU_tRNA + 10248 H+ + 132 hisR_tRNA + 228 ile1_tRNA + 12 ile2_tRNA + 168 leu1_tRNA + 96 leu2_tRNA + 180 leuU_tRNA + 36 leuW_tRNA + 156 leuZ_tRNA + 264 lys1_tRNA + 96 met1_tRNA + 25680 mg2 + 108 phe1_tRNA + 10248 Phosphate + 108 pro1_tRNA + 108 pro2_tRNA + 12 proL_tRNA + 96 proM_tRNA + rib_70_elo2_b3289_12_cplx + 48 ser1_tRNA + 36 ser2_tRNA + 24 ser3_tRNA + 36 serT_tRNA + 60 serV_tRNA + 120 thr1_tRNA + 12 thr2_tRNA + 48 thr3_tRNA + 48 thrU_tRNA + 120 trpT_tRNA + 120 tyr1_tRNA + 96 val1_tRNA + 48 val2_tRNA + 132 val3_tRNA

3594. tl_elo_b3289_1_rib1
   428 EF-G.GTP + 27 EF-Tu.GTP.ala1-tRNA + 13 EF-Tu.GTP.ala2-tRNA + 25 EF-Tu.GTP.arg1-tRNA + 2 EF-Tu.GTP.argX-tRNA + 12 EF-Tu.GTP.asn1-tRNA + 23 EF-Tu.GTP.asp1-tRNA + 7 EF-Tu.GTP.cysT-tRNA + 15 EF-Tu.GTP.gln1-tRNA + 20 EF-Tu.GTP.gln2-tRNA + 27 EF-Tu.GTP.glu1-tRNA + 21 EF-Tu.GTP.gly1-tRNA + 4 EF-Tu.GTP.glyT-tRNA + 2 EF-Tu.GTP.glyU-tRNA + 11 EF-Tu.GTP.hisR-tRNA + 19 EF-Tu.GTP.ile1-tRNA + EF-Tu.GTP.ile2-tRNA + 14 EF-Tu.GTP.leu1-tRNA + 8 EF-Tu.GTP.leu2-tRNA + 15 EF-Tu.GTP.leuU-tRNA + 3 EF-Tu.GTP.leuW-tRNA + 13 EF-Tu.GTP.leuZ-tRNA + 23 EF-Tu.GTP.lys1-tRNA + 8 EF-Tu.GTP.met1-tRNA + 9 EF-Tu.GTP.phe1-tRNA + 9 EF-Tu.GTP.pro1-tRNA + 9 EF-Tu.GTP.pro2-tRNA + EF-Tu.GTP.proL-tRNA + 8 EF-Tu.GTP.proM-tRNA + 4 EF-Tu.GTP.ser1-tRNA + 3 EF-Tu.GTP.ser2-tRNA + 2 EF-Tu.GTP.ser3-tRNA + 3 EF-Tu.GTP.serT-tRNA + 5 EF-Tu.GTP.serV-tRNA + 10 EF-Tu.GTP.thr1-tRNA + EF-Tu.GTP.thr2-tRNA + 4 EF-Tu.GTP.thr3-tRNA + 4 EF-Tu.GTP.thrU-tRNA + 10 EF-Tu.GTP.trpT-tRNA + 10 EF-Tu.GTP.tyr1-tRNA + 8 EF-Tu.GTP.val1-tRNA + 4 EF-Tu.GTP.val2-tRNA + 11 EF-Tu.GTP.val3-tRNA + 2140 mg2 + rib_ini_b3289_1 -> rib_70_elo1_b3289_1_cplx

3595. tl_elo_b3289_1_rib2
   427 H2O + rib_70_elo1_b3289_1_cplx -> 427 EF-G.GDP + 427 EF-Tu.GDP + 27 ala1_tRNA + 13 ala2_tRNA + 25 arg1_tRNA + 2 argX_tRNA + 12 asn1_tRNA + 23 asp1_tRNA + 7 cysT_tRNA + fmet_tRNA + 15 gln1_tRNA + 20 gln2_tRNA + 27 glu1_tRNA + 21 gly1_tRNA + 4 glyT_tRNA + 2 glyU_tRNA + 854 H+ + 11 hisR_tRNA + 19 ile1_tRNA + ile2_tRNA + 14 leu1_tRNA + 8 leu2_tRNA + 15 leuU_tRNA + 3 leuW_tRNA + 13 leuZ_tRNA + 22 lys1_tRNA + 8 met1_tRNA + 2140 mg2 + 9 phe1_tRNA + 854 Phosphate + 9 pro1_tRNA + 9 pro2_tRNA + proL_tRNA + 8 proM_tRNA + rib_70_elo2_b3289_1_cplx + 4 ser1_tRNA + 3 ser2_tRNA + 2 ser3_tRNA + 3 serT_tRNA + 5 serV_tRNA + 10 thr1_tRNA + thr2_tRNA + 4 thr3_tRNA + 4 thrU_tRNA + 10 trpT_tRNA + 10 tyr1_tRNA + 8 val1_tRNA + 4 val2_tRNA + 11 val3_tRNA

3596. tl_elo_b3289_25_rib1
   10700 EF-G.GTP + 675 EF-Tu.GTP.ala1-tRNA + 325 EF-Tu.GTP.ala2-tRNA + 625 EF-Tu.GTP.arg1-tRNA + 50 EF-Tu.GTP.argX-tRNA + 300 EF-Tu.GTP.asn1-tRNA + 575 EF-Tu.GTP.asp1-tRNA + 175 EF-Tu.GTP.cysT-tRNA + 375 EF-Tu.GTP.gln1-tRNA + 500 EF-Tu.GTP.gln2-tRNA + 675 EF-Tu.GTP.glu1-tRNA + 525 EF-Tu.GTP.gly1-tRNA + 100 EF-Tu.GTP.glyT-tRNA + 50 EF-Tu.GTP.glyU-tRNA + 275 EF-Tu.GTP.hisR-tRNA + 475 EF-Tu.GTP.ile1-tRNA + 25 EF-Tu.GTP.ile2-tRNA + 350 EF-Tu.GTP.leu1-tRNA + 200 EF-Tu.GTP.leu2-tRNA + 375 EF-Tu.GTP.leuU-tRNA + 75 EF-Tu.GTP.leuW-tRNA + 325 EF-Tu.GTP.leuZ-tRNA + 575 EF-Tu.GTP.lys1-tRNA + 200 EF-Tu.GTP.met1-tRNA + 225 EF-Tu.GTP.phe1-tRNA + 225 EF-Tu.GTP.pro1-tRNA + 225 EF-Tu.GTP.pro2-tRNA + 25 EF-Tu.GTP.proL-tRNA + 200 EF-Tu.GTP.proM-tRNA + 100 EF-Tu.GTP.ser1-tRNA + 75 EF-Tu.GTP.ser2-tRNA + 50 EF-Tu.GTP.ser3-tRNA + 75 EF-Tu.GTP.serT-tRNA + 125 EF-Tu.GTP.serV-tRNA + 250 EF-Tu.GTP.thr1-tRNA + 25 EF-Tu.GTP.thr2-tRNA + 100 EF-Tu.GTP.thr3-tRNA + 100 EF-Tu.GTP.thrU-tRNA + 250 EF-Tu.GTP.trpT-tRNA + 250 EF-Tu.GTP.tyr1-tRNA + 200 EF-Tu.GTP.val1-tRNA + 100 EF-Tu.GTP.val2-tRNA + 275 EF-Tu.GTP.val3-tRNA + 53500 mg2 + rib_ini_b3289_25 -> rib_70_elo1_b3289_25_cplx

3597. tl_elo_b3289_25_rib2
   10675 H2O + rib_70_elo1_b3289_25_cplx -> 10675 EF-G.GDP + 10675 EF-Tu.GDP + 675 ala1_tRNA + 325 ala2_tRNA + 625 arg1_tRNA + 50 argX_tRNA + 300 asn1_tRNA + 575 asp1_tRNA + 175 cysT_tRNA + 25 fmet_tRNA + 375 gln1_tRNA + 500 gln2_tRNA + 675 glu1_tRNA + 525 gly1_tRNA + 100 glyT_tRNA + 50 glyU_tRNA + 21350 H+ + 275 hisR_tRNA + 475 ile1_tRNA + 25 ile2_tRNA + 350 leu1_tRNA + 200 leu2_tRNA + 375 leuU_tRNA + 75 leuW_tRNA + 325 leuZ_tRNA + 550 lys1_tRNA + 200 met1_tRNA + 53500 mg2 + 225 phe1_tRNA + 21350 Phosphate + 225 pro1_tRNA + 225 pro2_tRNA + 25 proL_tRNA + 200 proM_tRNA + rib_70_elo2_b3289_25_cplx + 100 ser1_tRNA + 75 ser2_tRNA + 50 ser3_tRNA + 75 serT_tRNA + 125 serV_tRNA + 250 thr1_tRNA + 25 thr2_tRNA + 100 thr3_tRNA + 100 thrU_tRNA + 250 trpT_tRNA + 250 tyr1_tRNA + 200 val1_tRNA + 100 val2_tRNA + 275 val3_tRNA

3598. tl_elo_b3294_1_rib1
   126 EF-G.GTP + 14 EF-Tu.GTP.ala1-tRNA + 3 EF-Tu.GTP.ala2-tRNA + 18 EF-Tu.GTP.arg1-tRNA + 7 EF-Tu.GTP.asn1-tRNA + 4 EF-Tu.GTP.asp1-tRNA + EF-Tu.GTP.cysT-tRNA + EF-Tu.GTP.gln1-tRNA + EF-Tu.GTP.gln2-tRNA + 9 EF-Tu.GTP.glu1-tRNA + 7 EF-Tu.GTP.gly1-tRNA + 3 EF-Tu.GTP.hisR-tRNA + 6 EF-Tu.GTP.ile1-tRNA + 10 EF-Tu.GTP.leu1-tRNA + EF-Tu.GTP.leuU-tRNA + 8 EF-Tu.GTP.lys1-tRNA + 3 EF-Tu.GTP.met1-tRNA + 5 EF-Tu.GTP.phe1-tRNA + 3 EF-Tu.GTP.pro1-tRNA + EF-Tu.GTP.pro2-tRNA + 2 EF-Tu.GTP.serT-tRNA + 5 EF-Tu.GTP.serV-tRNA + 5 EF-Tu.GTP.thr2-tRNA + EF-Tu.GTP.thr3-tRNA + 2 EF-Tu.GTP.tyr1-tRNA + 2 EF-Tu.GTP.val1-tRNA + 4 EF-Tu.GTP.val3-tRNA + 630 mg2 + rib_ini_b3294_1 -> rib_70_elo1_b3294_1_cplx

3599. tl_elo_b3294_1_rib2
   125 H2O + rib_70_elo1_b3294_1_cplx -> 125 EF-G.GDP + 125 EF-Tu.GDP + 14 ala1_tRNA + 3 ala2_tRNA + 18 arg1_tRNA + 7 asn1_tRNA + 4 asp1_tRNA + cysT_tRNA + fmet_tRNA + gln1_tRNA + gln2_tRNA + 8 glu1_tRNA + 7 gly1_tRNA + 250 H+ + 3 hisR_tRNA + 6 ile1_tRNA + 10 leu1_tRNA + leuU_tRNA + 8 lys1_tRNA + 3 met1_tRNA + 630 mg2 + 5 phe1_tRNA + 250 Phosphate + 3 pro1_tRNA + pro2_tRNA + rib_70_elo2_b3294_1_cplx + 2 serT_tRNA + 5 serV_tRNA + 5 thr2_tRNA + thr3_tRNA + 2 tyr1_tRNA + 2 val1_tRNA + 4 val3_tRNA

3600. tl_elo_b3294_3_rib1
   378 EF-G.GTP + 42 EF-Tu.GTP.ala1-tRNA + 9 EF-Tu.GTP.ala2-tRNA + 54 EF-Tu.GTP.arg1-tRNA + 21 EF-Tu.GTP.asn1-tRNA + 12 EF-Tu.GTP.asp1-tRNA + 3 EF-Tu.GTP.cysT-tRNA + 3 EF-Tu.GTP.gln1-tRNA + 3 EF-Tu.GTP.gln2-tRNA + 27 EF-Tu.GTP.glu1-tRNA + 21 EF-Tu.GTP.gly1-tRNA + 9 EF-Tu.GTP.hisR-tRNA + 18 EF-Tu.GTP.ile1-tRNA + 30 EF-Tu.GTP.leu1-tRNA + 3 EF-Tu.GTP.leuU-tRNA + 24 EF-Tu.GTP.lys1-tRNA + 9 EF-Tu.GTP.met1-tRNA + 15 EF-Tu.GTP.phe1-tRNA + 9 EF-Tu.GTP.pro1-tRNA + 3 EF-Tu.GTP.pro2-tRNA + 6 EF-Tu.GTP.serT-tRNA + 15 EF-Tu.GTP.serV-tRNA + 15 EF-Tu.GTP.thr2-tRNA + 3 EF-Tu.GTP.thr3-tRNA + 6 EF-Tu.GTP.tyr1-tRNA + 6 EF-Tu.GTP.val1-tRNA + 12 EF-Tu.GTP.val3-tRNA + 1890 mg2 + rib_ini_b3294_3 -> rib_70_elo1_b3294_3_cplx

3601. tl_elo_b3294_3_rib2
   375 H2O + rib_70_elo1_b3294_3_cplx -> 375 EF-G.GDP + 375 EF-Tu.GDP + 42 ala1_tRNA + 9 ala2_tRNA + 54 arg1_tRNA + 21 asn1_tRNA + 12 asp1_tRNA + 3 cysT_tRNA + 3 fmet_tRNA + 3 gln1_tRNA + 3 gln2_tRNA + 24 glu1_tRNA + 21 gly1_tRNA + 750 H+ + 9 hisR_tRNA + 18 ile1_tRNA + 30 leu1_tRNA + 3 leuU_tRNA + 24 lys1_tRNA + 9 met1_tRNA + 1890 mg2 + 15 phe1_tRNA + 750 Phosphate + 9 pro1_tRNA + 3 pro2_tRNA + rib_70_elo2_b3294_3_cplx + 6 serT_tRNA + 15 serV_tRNA + 15 thr2_tRNA + 3 thr3_tRNA + 6 tyr1_tRNA + 6 val1_tRNA + 12 val3_tRNA

3602. tl_elo_b3294_7_rib1
   882 EF-G.GTP + 98 EF-Tu.GTP.ala1-tRNA + 21 EF-Tu.GTP.ala2-tRNA + 126 EF-Tu.GTP.arg1-tRNA + 49 EF-Tu.GTP.asn1-tRNA + 28 EF-Tu.GTP.asp1-tRNA + 7 EF-Tu.GTP.cysT-tRNA + 7 EF-Tu.GTP.gln1-tRNA + 7 EF-Tu.GTP.gln2-tRNA + 63 EF-Tu.GTP.glu1-tRNA + 49 EF-Tu.GTP.gly1-tRNA + 21 EF-Tu.GTP.hisR-tRNA + 42 EF-Tu.GTP.ile1-tRNA + 70 EF-Tu.GTP.leu1-tRNA + 7 EF-Tu.GTP.leuU-tRNA + 56 EF-Tu.GTP.lys1-tRNA + 21 EF-Tu.GTP.met1-tRNA + 35 EF-Tu.GTP.phe1-tRNA + 21 EF-Tu.GTP.pro1-tRNA + 7 EF-Tu.GTP.pro2-tRNA + 14 EF-Tu.GTP.serT-tRNA + 35 EF-Tu.GTP.serV-tRNA + 35 EF-Tu.GTP.thr2-tRNA + 7 EF-Tu.GTP.thr3-tRNA + 14 EF-Tu.GTP.tyr1-tRNA + 14 EF-Tu.GTP.val1-tRNA + 28 EF-Tu.GTP.val3-tRNA + 4410 mg2 + rib_ini_b3294_7 -> rib_70_elo1_b3294_7_cplx

3603. tl_elo_b3294_7_rib2
   875 H2O + rib_70_elo1_b3294_7_cplx -> 875 EF-G.GDP + 875 EF-Tu.GDP + 98 ala1_tRNA + 21 ala2_tRNA + 126 arg1_tRNA + 49 asn1_tRNA + 28 asp1_tRNA + 7 cysT_tRNA + 7 fmet_tRNA + 7 gln1_tRNA + 7 gln2_tRNA + 56 glu1_tRNA + 49 gly1_tRNA + 1750 H+ + 21 hisR_tRNA + 42 ile1_tRNA + 70 leu1_tRNA + 7 leuU_tRNA + 56 lys1_tRNA + 21 met1_tRNA + 4410 mg2 + 35 phe1_tRNA + 1750 Phosphate + 21 pro1_tRNA + 7 pro2_tRNA + rib_70_elo2_b3294_7_cplx + 14 serT_tRNA + 35 serV_tRNA + 35 thr2_tRNA + 7 thr3_tRNA + 14 tyr1_tRNA + 14 val1_tRNA + 28 val3_tRNA

3604. tl_elo_b3295_19_rib1
   6232 EF-G.GTP + 380 EF-Tu.GTP.ala1-tRNA + 57 EF-Tu.GTP.ala2-tRNA + 418 EF-Tu.GTP.arg1-tRNA + 19 EF-Tu.GTP.argU-tRNA + 171 EF-Tu.GTP.asn1-tRNA + 399 EF-Tu.GTP.asp1-tRNA + 76 EF-Tu.GTP.cysT-tRNA + 152 EF-Tu.GTP.gln1-tRNA + 38 EF-Tu.GTP.gln2-tRNA + 684 EF-Tu.GTP.glu1-tRNA + 342 EF-Tu.GTP.gly1-tRNA + 19 EF-Tu.GTP.glyT-tRNA + 19 EF-Tu.GTP.glyU-tRNA + 152 EF-Tu.GTP.hisR-tRNA + 456 EF-Tu.GTP.ile1-tRNA + 437 EF-Tu.GTP.leu1-tRNA + 38 EF-Tu.GTP.leu2-tRNA + 171 EF-Tu.GTP.leuU-tRNA + 38 EF-Tu.GTP.leuW-tRNA + 38 EF-Tu.GTP.leuZ-tRNA + 304 EF-Tu.GTP.lys1-tRNA + 76 EF-Tu.GTP.met1-tRNA + 76 EF-Tu.GTP.phe1-tRNA + 114 EF-Tu.GTP.pro1-tRNA + 133 EF-Tu.GTP.pro2-tRNA + 57 EF-Tu.GTP.proM-tRNA + 19 EF-Tu.GTP.ser1-tRNA + 133 EF-Tu.GTP.ser2-tRNA + 57 EF-Tu.GTP.ser3-tRNA + 19 EF-Tu.GTP.serT-tRNA + 95 EF-Tu.GTP.serV-tRNA + 209 EF-Tu.GTP.thr1-tRNA + 76 EF-Tu.GTP.thr2-tRNA + 38 EF-Tu.GTP.thr3-tRNA + 38 EF-Tu.GTP.thrU-tRNA + 19 EF-Tu.GTP.trpT-tRNA + 95 EF-Tu.GTP.tyr1-tRNA + 285 EF-Tu.GTP.val1-tRNA + 95 EF-Tu.GTP.val2-tRNA + 190 EF-Tu.GTP.val3-tRNA + 31160 mg2 + rib_ini_b3295_19 -> rib_70_elo1_b3295_19_cplx

3605. tl_elo_b3295_19_rib2
   6213 H2O + rib_70_elo1_b3295_19_cplx -> 6213 EF-G.GDP + 6213 EF-Tu.GDP + 380 ala1_tRNA + 57 ala2_tRNA + 418 arg1_tRNA + 19 argU_tRNA + 171 asn1_tRNA + 399 asp1_tRNA + 76 cysT_tRNA + 19 fmet_tRNA + 152 gln1_tRNA + 38 gln2_tRNA + 665 glu1_tRNA + 342 gly1_tRNA + 19 glyT_tRNA + 19 glyU_tRNA + 12426 H+ + 152 hisR_tRNA + 456 ile1_tRNA + 437 leu1_tRNA + 38 leu2_tRNA + 171 leuU_tRNA + 38 leuW_tRNA + 38 leuZ_tRNA + 304 lys1_tRNA + 76 met1_tRNA + 31160 mg2 + 76 phe1_tRNA + 12426 Phosphate + 114 pro1_tRNA + 133 pro2_tRNA + 57 proM_tRNA + rib_70_elo2_b3295_19_cplx + 19 ser1_tRNA + 133 ser2_tRNA + 57 ser3_tRNA + 19 serT_tRNA + 95 serV_tRNA + 209 thr1_tRNA + 76 thr2_tRNA + 38 thr3_tRNA + 38 thrU_tRNA + 19 trpT_tRNA + 95 tyr1_tRNA + 285 val1_tRNA + 95 val2_tRNA + 190 val3_tRNA

3606. tl_elo_b3295_1_rib1
   328 EF-G.GTP + 20 EF-Tu.GTP.ala1-tRNA + 3 EF-Tu.GTP.ala2-tRNA + 22 EF-Tu.GTP.arg1-tRNA + EF-Tu.GTP.argU-tRNA + 9 EF-Tu.GTP.asn1-tRNA + 21 EF-Tu.GTP.asp1-tRNA + 4 EF-Tu.GTP.cysT-tRNA + 8 EF-Tu.GTP.gln1-tRNA + 2 EF-Tu.GTP.gln2-tRNA + 36 EF-Tu.GTP.glu1-tRNA + 18 EF-Tu.GTP.gly1-tRNA + EF-Tu.GTP.glyT-tRNA + EF-Tu.GTP.glyU-tRNA + 8 EF-Tu.GTP.hisR-tRNA + 24 EF-Tu.GTP.ile1-tRNA + 23 EF-Tu.GTP.leu1-tRNA + 2 EF-Tu.GTP.leu2-tRNA + 9 EF-Tu.GTP.leuU-tRNA + 2 EF-Tu.GTP.leuW-tRNA + 2 EF-Tu.GTP.leuZ-tRNA + 16 EF-Tu.GTP.lys1-tRNA + 4 EF-Tu.GTP.met1-tRNA + 4 EF-Tu.GTP.phe1-tRNA + 6 EF-Tu.GTP.pro1-tRNA + 7 EF-Tu.GTP.pro2-tRNA + 3 EF-Tu.GTP.proM-tRNA + EF-Tu.GTP.ser1-tRNA + 7 EF-Tu.GTP.ser2-tRNA + 3 EF-Tu.GTP.ser3-tRNA + EF-Tu.GTP.serT-tRNA + 5 EF-Tu.GTP.serV-tRNA + 11 EF-Tu.GTP.thr1-tRNA + 4 EF-Tu.GTP.thr2-tRNA + 2 EF-Tu.GTP.thr3-tRNA + 2 EF-Tu.GTP.thrU-tRNA + EF-Tu.GTP.trpT-tRNA + 5 EF-Tu.GTP.tyr1-tRNA + 15 EF-Tu.GTP.val1-tRNA + 5 EF-Tu.GTP.val2-tRNA + 10 EF-Tu.GTP.val3-tRNA + 1640 mg2 + rib_ini_b3295_1 -> rib_70_elo1_b3295_1_cplx

3607. tl_elo_b3295_1_rib2
   327 H2O + rib_70_elo1_b3295_1_cplx -> 327 EF-G.GDP + 327 EF-Tu.GDP + 20 ala1_tRNA + 3 ala2_tRNA + 22 arg1_tRNA + argU_tRNA + 9 asn1_tRNA + 21 asp1_tRNA + 4 cysT_tRNA + fmet_tRNA + 8 gln1_tRNA + 2 gln2_tRNA + 35 glu1_tRNA + 18 gly1_tRNA + glyT_tRNA + glyU_tRNA + 654 H+ + 8 hisR_tRNA + 24 ile1_tRNA + 23 leu1_tRNA + 2 leu2_tRNA + 9 leuU_tRNA + 2 leuW_tRNA + 2 leuZ_tRNA + 16 lys1_tRNA + 4 met1_tRNA + 1640 mg2 + 4 phe1_tRNA + 654 Phosphate + 6 pro1_tRNA + 7 pro2_tRNA + 3 proM_tRNA + rib_70_elo2_b3295_1_cplx + ser1_tRNA + 7 ser2_tRNA + 3 ser3_tRNA + serT_tRNA + 5 serV_tRNA + 11 thr1_tRNA + 4 thr2_tRNA + 2 thr3_tRNA + 2 thrU_tRNA + trpT_tRNA + 5 tyr1_tRNA + 15 val1_tRNA + 5 val2_tRNA + 10 val3_tRNA

3608. tl_elo_b3295_9_rib1
   2952 EF-G.GTP + 180 EF-Tu.GTP.ala1-tRNA + 27 EF-Tu.GTP.ala2-tRNA + 198 EF-Tu.GTP.arg1-tRNA + 9 EF-Tu.GTP.argU-tRNA + 81 EF-Tu.GTP.asn1-tRNA + 189 EF-Tu.GTP.asp1-tRNA + 36 EF-Tu.GTP.cysT-tRNA + 72 EF-Tu.GTP.gln1-tRNA + 18 EF-Tu.GTP.gln2-tRNA + 324 EF-Tu.GTP.glu1-tRNA + 162 EF-Tu.GTP.gly1-tRNA + 9 EF-Tu.GTP.glyT-tRNA + 9 EF-Tu.GTP.glyU-tRNA + 72 EF-Tu.GTP.hisR-tRNA + 216 EF-Tu.GTP.ile1-tRNA + 207 EF-Tu.GTP.leu1-tRNA + 18 EF-Tu.GTP.leu2-tRNA + 81 EF-Tu.GTP.leuU-tRNA + 18 EF-Tu.GTP.leuW-tRNA + 18 EF-Tu.GTP.leuZ-tRNA + 144 EF-Tu.GTP.lys1-tRNA + 36 EF-Tu.GTP.met1-tRNA + 36 EF-Tu.GTP.phe1-tRNA + 54 EF-Tu.GTP.pro1-tRNA + 63 EF-Tu.GTP.pro2-tRNA + 27 EF-Tu.GTP.proM-tRNA + 9 EF-Tu.GTP.ser1-tRNA + 63 EF-Tu.GTP.ser2-tRNA + 27 EF-Tu.GTP.ser3-tRNA + 9 EF-Tu.GTP.serT-tRNA + 45 EF-Tu.GTP.serV-tRNA + 99 EF-Tu.GTP.thr1-tRNA + 36 EF-Tu.GTP.thr2-tRNA + 18 EF-Tu.GTP.thr3-tRNA + 18 EF-Tu.GTP.thrU-tRNA + 9 EF-Tu.GTP.trpT-tRNA + 45 EF-Tu.GTP.tyr1-tRNA + 135 EF-Tu.GTP.val1-tRNA + 45 EF-Tu.GTP.val2-tRNA + 90 EF-Tu.GTP.val3-tRNA + 14760 mg2 + rib_ini_b3295_9 -> rib_70_elo1_b3295_9_cplx

3609. tl_elo_b3295_9_rib2
   2943 H2O + rib_70_elo1_b3295_9_cplx -> 2943 EF-G.GDP + 2943 EF-Tu.GDP + 180 ala1_tRNA + 27 ala2_tRNA + 198 arg1_tRNA + 9 argU_tRNA + 81 asn1_tRNA + 189 asp1_tRNA + 36 cysT_tRNA + 9 fmet_tRNA + 72 gln1_tRNA + 18 gln2_tRNA + 315 glu1_tRNA + 162 gly1_tRNA + 9 glyT_tRNA + 9 glyU_tRNA + 5886 H+ + 72 hisR_tRNA + 216 ile1_tRNA + 207 leu1_tRNA + 18 leu2_tRNA + 81 leuU_tRNA + 18 leuW_tRNA + 18 leuZ_tRNA + 144 lys1_tRNA + 36 met1_tRNA + 14760 mg2 + 36 phe1_tRNA + 5886 Phosphate + 54 pro1_tRNA + 63 pro2_tRNA + 27 proM_tRNA + rib_70_elo2_b3295_9_cplx + 9 ser1_tRNA + 63 ser2_tRNA + 27 ser3_tRNA + 9 serT_tRNA + 45 serV_tRNA + 99 thr1_tRNA + 36 thr2_tRNA + 18 thr3_tRNA + 18 thrU_tRNA + 9 trpT_tRNA + 45 tyr1_tRNA + 135 val1_tRNA + 45 val2_tRNA + 90 val3_tRNA

3610. tl_elo_b3296_12_rib1
   2460 EF-G.GTP + 192 EF-Tu.GTP.ala1-tRNA + 24 EF-Tu.GTP.ala2-tRNA + 252 EF-Tu.GTP.arg1-tRNA + 12 EF-Tu.GTP.argU-tRNA + 96 EF-Tu.GTP.asn1-tRNA + 96 EF-Tu.GTP.asp1-tRNA + 12 EF-Tu.GTP.cysT-tRNA + 84 EF-Tu.GTP.gln1-tRNA + 24 EF-Tu.GTP.gln2-tRNA + 204 EF-Tu.GTP.glu1-tRNA + 180 EF-Tu.GTP.gly1-tRNA + 36 EF-Tu.GTP.hisR-tRNA + 96 EF-Tu.GTP.ile1-tRNA + 168 EF-Tu.GTP.leu1-tRNA + 36 EF-Tu.GTP.leu2-tRNA + 36 EF-Tu.GTP.leuU-tRNA + 12 EF-Tu.GTP.leuZ-tRNA + 240 EF-Tu.GTP.lys1-tRNA + 36 EF-Tu.GTP.met1-tRNA + 48 EF-Tu.GTP.phe1-tRNA + 36 EF-Tu.GTP.pro1-tRNA + 24 EF-Tu.GTP.pro2-tRNA + 12 EF-Tu.GTP.proM-tRNA + 12 EF-Tu.GTP.ser1-tRNA + 72 EF-Tu.GTP.ser2-tRNA + 48 EF-Tu.GTP.serV-tRNA + 48 EF-Tu.GTP.thr1-tRNA + 12 EF-Tu.GTP.thr2-tRNA + 12 EF-Tu.GTP.thr3-tRNA + 12 EF-Tu.GTP.trpT-tRNA + 96 EF-Tu.GTP.tyr1-tRNA + 72 EF-Tu.GTP.val1-tRNA + 12 EF-Tu.GTP.val2-tRNA + 108 EF-Tu.GTP.val3-tRNA + 12300 mg2 + rib_ini_b3296_12 -> rib_70_elo1_b3296_12_cplx

3611. tl_elo_b3296_12_rib2
   2448 H2O + rib_70_elo1_b3296_12_cplx -> 2448 EF-G.GDP + 2448 EF-Tu.GDP + 192 ala1_tRNA + 24 ala2_tRNA + 252 arg1_tRNA + 12 argU_tRNA + 96 asn1_tRNA + 96 asp1_tRNA + 12 cysT_tRNA + 12 fmet_tRNA + 84 gln1_tRNA + 24 gln2_tRNA + 204 glu1_tRNA + 180 gly1_tRNA + 4896 H+ + 36 hisR_tRNA + 96 ile1_tRNA + 168 leu1_tRNA + 36 leu2_tRNA + 36 leuU_tRNA + 12 leuZ_tRNA + 228 lys1_tRNA + 36 met1_tRNA + 12300 mg2 + 48 phe1_tRNA + 4896 Phosphate + 36 pro1_tRNA + 24 pro2_tRNA + 12 proM_tRNA + rib_70_elo2_b3296_12_cplx + 12 ser1_tRNA + 72 ser2_tRNA + 48 serV_tRNA + 48 thr1_tRNA + 12 thr2_tRNA + 12 thr3_tRNA + 12 trpT_tRNA + 96 tyr1_tRNA + 72 val1_tRNA + 12 val2_tRNA + 108 val3_tRNA

3612. tl_elo_b3296_1_rib1
   205 EF-G.GTP + 16 EF-Tu.GTP.ala1-tRNA + 2 EF-Tu.GTP.ala2-tRNA + 21 EF-Tu.GTP.arg1-tRNA + EF-Tu.GTP.argU-tRNA + 8 EF-Tu.GTP.asn1-tRNA + 8 EF-Tu.GTP.asp1-tRNA + EF-Tu.GTP.cysT-tRNA + 7 EF-Tu.GTP.gln1-tRNA + 2 EF-Tu.GTP.gln2-tRNA + 17 EF-Tu.GTP.glu1-tRNA + 15 EF-Tu.GTP.gly1-tRNA + 3 EF-Tu.GTP.hisR-tRNA + 8 EF-Tu.GTP.ile1-tRNA + 14 EF-Tu.GTP.leu1-tRNA + 3 EF-Tu.GTP.leu2-tRNA + 3 EF-Tu.GTP.leuU-tRNA + EF-Tu.GTP.leuZ-tRNA + 20 EF-Tu.GTP.lys1-tRNA + 3 EF-Tu.GTP.met1-tRNA + 4 EF-Tu.GTP.phe1-tRNA + 3 EF-Tu.GTP.pro1-tRNA + 2 EF-Tu.GTP.pro2-tRNA + EF-Tu.GTP.proM-tRNA + EF-Tu.GTP.ser1-tRNA + 6 EF-Tu.GTP.ser2-tRNA + 4 EF-Tu.GTP.serV-tRNA + 4 EF-Tu.GTP.thr1-tRNA + EF-Tu.GTP.thr2-tRNA + EF-Tu.GTP.thr3-tRNA + EF-Tu.GTP.trpT-tRNA + 8 EF-Tu.GTP.tyr1-tRNA + 6 EF-Tu.GTP.val1-tRNA + EF-Tu.GTP.val2-tRNA + 9 EF-Tu.GTP.val3-tRNA + 1025 mg2 + rib_ini_b3296_1 -> rib_70_elo1_b3296_1_cplx

3613. tl_elo_b3296_1_rib2
   204 H2O + rib_70_elo1_b3296_1_cplx -> 204 EF-G.GDP + 204 EF-Tu.GDP + 16 ala1_tRNA + 2 ala2_tRNA + 21 arg1_tRNA + argU_tRNA + 8 asn1_tRNA + 8 asp1_tRNA + cysT_tRNA + fmet_tRNA + 7 gln1_tRNA + 2 gln2_tRNA + 17 glu1_tRNA + 15 gly1_tRNA + 408 H+ + 3 hisR_tRNA + 8 ile1_tRNA + 14 leu1_tRNA + 3 leu2_tRNA + 3 leuU_tRNA + leuZ_tRNA + 19 lys1_tRNA + 3 met1_tRNA + 1025 mg2 + 4 phe1_tRNA + 408 Phosphate + 3 pro1_tRNA + 2 pro2_tRNA + proM_tRNA + rib_70_elo2_b3296_1_cplx + ser1_tRNA + 6 ser2_tRNA + 4 serV_tRNA + 4 thr1_tRNA + thr2_tRNA + thr3_tRNA + trpT_tRNA + 8 tyr1_tRNA + 6 val1_tRNA + val2_tRNA + 9 val3_tRNA

3614. tl_elo_b3296_6_rib1
   1230 EF-G.GTP + 96 EF-Tu.GTP.ala1-tRNA + 12 EF-Tu.GTP.ala2-tRNA + 126 EF-Tu.GTP.arg1-tRNA + 6 EF-Tu.GTP.argU-tRNA + 48 EF-Tu.GTP.asn1-tRNA + 48 EF-Tu.GTP.asp1-tRNA + 6 EF-Tu.GTP.cysT-tRNA + 42 EF-Tu.GTP.gln1-tRNA + 12 EF-Tu.GTP.gln2-tRNA + 102 EF-Tu.GTP.glu1-tRNA + 90 EF-Tu.GTP.gly1-tRNA + 18 EF-Tu.GTP.hisR-tRNA + 48 EF-Tu.GTP.ile1-tRNA + 84 EF-Tu.GTP.leu1-tRNA + 18 EF-Tu.GTP.leu2-tRNA + 18 EF-Tu.GTP.leuU-tRNA + 6 EF-Tu.GTP.leuZ-tRNA + 120 EF-Tu.GTP.lys1-tRNA + 18 EF-Tu.GTP.met1-tRNA + 24 EF-Tu.GTP.phe1-tRNA + 18 EF-Tu.GTP.pro1-tRNA + 12 EF-Tu.GTP.pro2-tRNA + 6 EF-Tu.GTP.proM-tRNA + 6 EF-Tu.GTP.ser1-tRNA + 36 EF-Tu.GTP.ser2-tRNA + 24 EF-Tu.GTP.serV-tRNA + 24 EF-Tu.GTP.thr1-tRNA + 6 EF-Tu.GTP.thr2-tRNA + 6 EF-Tu.GTP.thr3-tRNA + 6 EF-Tu.GTP.trpT-tRNA + 48 EF-Tu.GTP.tyr1-tRNA + 36 EF-Tu.GTP.val1-tRNA + 6 EF-Tu.GTP.val2-tRNA + 54 EF-Tu.GTP.val3-tRNA + 6150 mg2 + rib_ini_b3296_6 -> rib_70_elo1_b3296_6_cplx

3615. tl_elo_b3296_6_rib2
   1224 H2O + rib_70_elo1_b3296_6_cplx -> 1224 EF-G.GDP + 1224 EF-Tu.GDP + 96 ala1_tRNA + 12 ala2_tRNA + 126 arg1_tRNA + 6 argU_tRNA + 48 asn1_tRNA + 48 asp1_tRNA + 6 cysT_tRNA + 6 fmet_tRNA + 42 gln1_tRNA + 12 gln2_tRNA + 102 glu1_tRNA + 90 gly1_tRNA + 2448 H+ + 18 hisR_tRNA + 48 ile1_tRNA + 84 leu1_tRNA + 18 leu2_tRNA + 18 leuU_tRNA + 6 leuZ_tRNA + 114 lys1_tRNA + 18 met1_tRNA + 6150 mg2 + 24 phe1_tRNA + 2448 Phosphate + 18 pro1_tRNA + 12 pro2_tRNA + 6 proM_tRNA + rib_70_elo2_b3296_6_cplx + 6 ser1_tRNA + 36 ser2_tRNA + 24 serV_tRNA + 24 thr1_tRNA + 6 thr2_tRNA + 6 thr3_tRNA + 6 trpT_tRNA + 48 tyr1_tRNA + 36 val1_tRNA + 6 val2_tRNA + 54 val3_tRNA

3616. tl_elo_b3297_1_rib1
   128 EF-G.GTP + 14 EF-Tu.GTP.ala1-tRNA + 3 EF-Tu.GTP.ala2-tRNA + 13 EF-Tu.GTP.arg1-tRNA + EF-Tu.GTP.argU-tRNA + 7 EF-Tu.GTP.asn1-tRNA + 4 EF-Tu.GTP.asp1-tRNA + 2 EF-Tu.GTP.cysT-tRNA + 2 EF-Tu.GTP.gln1-tRNA + EF-Tu.GTP.gln2-tRNA + 4 EF-Tu.GTP.glu1-tRNA + 13 EF-Tu.GTP.gly1-tRNA + 3 EF-Tu.GTP.hisR-tRNA + 9 EF-Tu.GTP.ile1-tRNA + 2 EF-Tu.GTP.leu1-tRNA + EF-Tu.GTP.leu2-tRNA + 9 EF-Tu.GTP.lys1-tRNA + EF-Tu.GTP.met1-tRNA + 4 EF-Tu.GTP.phe1-tRNA + 5 EF-Tu.GTP.pro1-tRNA + EF-Tu.GTP.pro2-tRNA + 2 EF-Tu.GTP.proM-tRNA + 2 EF-Tu.GTP.ser1-tRNA + 4 EF-Tu.GTP.ser2-tRNA + EF-Tu.GTP.thr1-tRNA + 7 EF-Tu.GTP.thr2-tRNA + EF-Tu.GTP.thrU-tRNA + EF-Tu.GTP.trpT-tRNA + EF-Tu.GTP.tyr1-tRNA + 6 EF-Tu.GTP.val1-tRNA + EF-Tu.GTP.val2-tRNA + 3 EF-Tu.GTP.val3-tRNA + 640 mg2 + rib_ini_b3297_1 -> rib_70_elo1_b3297_1_cplx

3617. tl_elo_b3297_1_rib2
   127 H2O + rib_70_elo1_b3297_1_cplx -> 127 EF-G.GDP + 127 EF-Tu.GDP + 14 ala1_tRNA + 3 ala2_tRNA + 13 arg1_tRNA + argU_tRNA + 7 asn1_tRNA + 4 asp1_tRNA + 2 cysT_tRNA + fmet_tRNA + 2 gln1_tRNA + gln2_tRNA + 4 glu1_tRNA + 13 gly1_tRNA + 254 H+ + 3 hisR_tRNA + 9 ile1_tRNA + 2 leu1_tRNA + leu2_tRNA + 9 lys1_tRNA + met1_tRNA + 640 mg2 + 4 phe1_tRNA + 254 Phosphate + 5 pro1_tRNA + pro2_tRNA + 2 proM_tRNA + rib_70_elo2_b3297_1_cplx + 2 ser1_tRNA + 4 ser2_tRNA + thr1_tRNA + 7 thr2_tRNA + thrU_tRNA + trpT_tRNA + tyr1_tRNA + 5 val1_tRNA + val2_tRNA + 3 val3_tRNA

3618. tl_elo_b3297_3_rib1
   384 EF-G.GTP + 42 EF-Tu.GTP.ala1-tRNA + 9 EF-Tu.GTP.ala2-tRNA + 39 EF-Tu.GTP.arg1-tRNA + 3 EF-Tu.GTP.argU-tRNA + 21 EF-Tu.GTP.asn1-tRNA + 12 EF-Tu.GTP.asp1-tRNA + 6 EF-Tu.GTP.cysT-tRNA + 6 EF-Tu.GTP.gln1-tRNA + 3 EF-Tu.GTP.gln2-tRNA + 12 EF-Tu.GTP.glu1-tRNA + 39 EF-Tu.GTP.gly1-tRNA + 9 EF-Tu.GTP.hisR-tRNA + 27 EF-Tu.GTP.ile1-tRNA + 6 EF-Tu.GTP.leu1-tRNA + 3 EF-Tu.GTP.leu2-tRNA + 27 EF-Tu.GTP.lys1-tRNA + 3 EF-Tu.GTP.met1-tRNA + 12 EF-Tu.GTP.phe1-tRNA + 15 EF-Tu.GTP.pro1-tRNA + 3 EF-Tu.GTP.pro2-tRNA + 6 EF-Tu.GTP.proM-tRNA + 6 EF-Tu.GTP.ser1-tRNA + 12 EF-Tu.GTP.ser2-tRNA + 3 EF-Tu.GTP.thr1-tRNA + 21 EF-Tu.GTP.thr2-tRNA + 3 EF-Tu.GTP.thrU-tRNA + 3 EF-Tu.GTP.trpT-tRNA + 3 EF-Tu.GTP.tyr1-tRNA + 18 EF-Tu.GTP.val1-tRNA + 3 EF-Tu.GTP.val2-tRNA + 9 EF-Tu.GTP.val3-tRNA + 1920 mg2 + rib_ini_b3297_3 -> rib_70_elo1_b3297_3_cplx

3619. tl_elo_b3297_3_rib2
   381 H2O + rib_70_elo1_b3297_3_cplx -> 381 EF-G.GDP + 381 EF-Tu.GDP + 42 ala1_tRNA + 9 ala2_tRNA + 39 arg1_tRNA + 3 argU_tRNA + 21 asn1_tRNA + 12 asp1_tRNA + 6 cysT_tRNA + 3 fmet_tRNA + 6 gln1_tRNA + 3 gln2_tRNA + 12 glu1_tRNA + 39 gly1_tRNA + 762 H+ + 9 hisR_tRNA + 27 ile1_tRNA + 6 leu1_tRNA + 3 leu2_tRNA + 27 lys1_tRNA + 3 met1_tRNA + 1920 mg2 + 12 phe1_tRNA + 762 Phosphate + 15 pro1_tRNA + 3 pro2_tRNA + 6 proM_tRNA + rib_70_elo2_b3297_3_cplx + 6 ser1_tRNA + 12 ser2_tRNA + 3 thr1_tRNA + 21 thr2_tRNA + 3 thrU_tRNA + 3 trpT_tRNA + 3 tyr1_tRNA + 15 val1_tRNA + 3 val2_tRNA + 9 val3_tRNA

3620. tl_elo_b3297_7_rib1
   896 EF-G.GTP + 98 EF-Tu.GTP.ala1-tRNA + 21 EF-Tu.GTP.ala2-tRNA + 91 EF-Tu.GTP.arg1-tRNA + 7 EF-Tu.GTP.argU-tRNA + 49 EF-Tu.GTP.asn1-tRNA + 28 EF-Tu.GTP.asp1-tRNA + 14 EF-Tu.GTP.cysT-tRNA + 14 EF-Tu.GTP.gln1-tRNA + 7 EF-Tu.GTP.gln2-tRNA + 28 EF-Tu.GTP.glu1-tRNA + 91 EF-Tu.GTP.gly1-tRNA + 21 EF-Tu.GTP.hisR-tRNA + 63 EF-Tu.GTP.ile1-tRNA + 14 EF-Tu.GTP.leu1-tRNA + 7 EF-Tu.GTP.leu2-tRNA + 63 EF-Tu.GTP.lys1-tRNA + 7 EF-Tu.GTP.met1-tRNA + 28 EF-Tu.GTP.phe1-tRNA + 35 EF-Tu.GTP.pro1-tRNA + 7 EF-Tu.GTP.pro2-tRNA + 14 EF-Tu.GTP.proM-tRNA + 14 EF-Tu.GTP.ser1-tRNA + 28 EF-Tu.GTP.ser2-tRNA + 7 EF-Tu.GTP.thr1-tRNA + 49 EF-Tu.GTP.thr2-tRNA + 7 EF-Tu.GTP.thrU-tRNA + 7 EF-Tu.GTP.trpT-tRNA + 7 EF-Tu.GTP.tyr1-tRNA + 42 EF-Tu.GTP.val1-tRNA + 7 EF-Tu.GTP.val2-tRNA + 21 EF-Tu.GTP.val3-tRNA + 4480 mg2 + rib_ini_b3297_7 -> rib_70_elo1_b3297_7_cplx

3621. tl_elo_b3297_7_rib2
   889 H2O + rib_70_elo1_b3297_7_cplx -> 889 EF-G.GDP + 889 EF-Tu.GDP + 98 ala1_tRNA + 21 ala2_tRNA + 91 arg1_tRNA + 7 argU_tRNA + 49 asn1_tRNA + 28 asp1_tRNA + 14 cysT_tRNA + 7 fmet_tRNA + 14 gln1_tRNA + 7 gln2_tRNA + 28 glu1_tRNA + 91 gly1_tRNA + 1778 H+ + 21 hisR_tRNA + 63 ile1_tRNA + 14 leu1_tRNA + 7 leu2_tRNA + 63 lys1_tRNA + 7 met1_tRNA + 4480 mg2 + 28 phe1_tRNA + 1778 Phosphate + 35 pro1_tRNA + 7 pro2_tRNA + 14 proM_tRNA + rib_70_elo2_b3297_7_cplx + 14 ser1_tRNA + 28 ser2_tRNA + 7 thr1_tRNA + 49 thr2_tRNA + 7 thrU_tRNA + 7 trpT_tRNA + 7 tyr1_tRNA + 35 val1_tRNA + 7 val2_tRNA + 21 val3_tRNA

3622. tl_elo_b3298_1_rib1
   117 EF-G.GTP + 7 EF-Tu.GTP.ala1-tRNA + 4 EF-Tu.GTP.ala2-tRNA + 15 EF-Tu.GTP.arg1-tRNA + 2 EF-Tu.GTP.asn1-tRNA + 6 EF-Tu.GTP.asp1-tRNA + EF-Tu.GTP.cysT-tRNA + EF-Tu.GTP.gln1-tRNA + EF-Tu.GTP.gln2-tRNA + 6 EF-Tu.GTP.glu1-tRNA + 10 EF-Tu.GTP.gly1-tRNA + EF-Tu.GTP.glyT-tRNA + 3 EF-Tu.GTP.hisR-tRNA + 11 EF-Tu.GTP.ile1-tRNA + EF-Tu.GTP.ile2-tRNA + 5 EF-Tu.GTP.leu1-tRNA + EF-Tu.GTP.leu2-tRNA + 2 EF-Tu.GTP.leuU-tRNA + EF-Tu.GTP.leuZ-tRNA + 11 EF-Tu.GTP.lys1-tRNA + 2 EF-Tu.GTP.met1-tRNA + EF-Tu.GTP.phe1-tRNA + 3 EF-Tu.GTP.pro1-tRNA + EF-Tu.GTP.pro2-tRNA + 2 EF-Tu.GTP.ser2-tRNA + EF-Tu.GTP.ser3-tRNA + 3 EF-Tu.GTP.serV-tRNA + 4 EF-Tu.GTP.thr1-tRNA + EF-Tu.GTP.thr2-tRNA + EF-Tu.GTP.thr3-tRNA + 2 EF-Tu.GTP.tyr1-tRNA + EF-Tu.GTP.val1-tRNA + 2 EF-Tu.GTP.val2-tRNA + 4 EF-Tu.GTP.val3-tRNA + 585 mg2 + rib_ini_b3298_1 -> rib_70_elo1_b3298_1_cplx

3623. tl_elo_b3298_1_rib2
   116 H2O + rib_70_elo1_b3298_1_cplx -> 116 EF-G.GDP + 116 EF-Tu.GDP + 7 ala1_tRNA + 4 ala2_tRNA + 15 arg1_tRNA + 2 asn1_tRNA + 6 asp1_tRNA + cysT_tRNA + fmet_tRNA + gln1_tRNA + gln2_tRNA + 6 glu1_tRNA + 10 gly1_tRNA + glyT_tRNA + 232 H+ + 3 hisR_tRNA + 11 ile1_tRNA + ile2_tRNA + 5 leu1_tRNA + leu2_tRNA + 2 leuU_tRNA + leuZ_tRNA + 10 lys1_tRNA + 2 met1_tRNA + 585 mg2 + phe1_tRNA + 232 Phosphate + 3 pro1_tRNA + pro2_tRNA + rib_70_elo2_b3298_1_cplx + 2 ser2_tRNA + ser3_tRNA + 3 serV_tRNA + 4 thr1_tRNA + thr2_tRNA + thr3_tRNA + 2 tyr1_tRNA + val1_tRNA + 2 val2_tRNA + 4 val3_tRNA

3624. tl_elo_b3298_3_rib1
   351 EF-G.GTP + 21 EF-Tu.GTP.ala1-tRNA + 12 EF-Tu.GTP.ala2-tRNA + 45 EF-Tu.GTP.arg1-tRNA + 6 EF-Tu.GTP.asn1-tRNA + 18 EF-Tu.GTP.asp1-tRNA + 3 EF-Tu.GTP.cysT-tRNA + 3 EF-Tu.GTP.gln1-tRNA + 3 EF-Tu.GTP.gln2-tRNA + 18 EF-Tu.GTP.glu1-tRNA + 30 EF-Tu.GTP.gly1-tRNA + 3 EF-Tu.GTP.glyT-tRNA + 9 EF-Tu.GTP.hisR-tRNA + 33 EF-Tu.GTP.ile1-tRNA + 3 EF-Tu.GTP.ile2-tRNA + 15 EF-Tu.GTP.leu1-tRNA + 3 EF-Tu.GTP.leu2-tRNA + 6 EF-Tu.GTP.leuU-tRNA + 3 EF-Tu.GTP.leuZ-tRNA + 33 EF-Tu.GTP.lys1-tRNA + 6 EF-Tu.GTP.met1-tRNA + 3 EF-Tu.GTP.phe1-tRNA + 9 EF-Tu.GTP.pro1-tRNA + 3 EF-Tu.GTP.pro2-tRNA + 6 EF-Tu.GTP.ser2-tRNA + 3 EF-Tu.GTP.ser3-tRNA + 9 EF-Tu.GTP.serV-tRNA + 12 EF-Tu.GTP.thr1-tRNA + 3 EF-Tu.GTP.thr2-tRNA + 3 EF-Tu.GTP.thr3-tRNA + 6 EF-Tu.GTP.tyr1-tRNA + 3 EF-Tu.GTP.val1-tRNA + 6 EF-Tu.GTP.val2-tRNA + 12 EF-Tu.GTP.val3-tRNA + 1755 mg2 + rib_ini_b3298_3 -> rib_70_elo1_b3298_3_cplx

3625. tl_elo_b3298_3_rib2
   348 H2O + rib_70_elo1_b3298_3_cplx -> 348 EF-G.GDP + 348 EF-Tu.GDP + 21 ala1_tRNA + 12 ala2_tRNA + 45 arg1_tRNA + 6 asn1_tRNA + 18 asp1_tRNA + 3 cysT_tRNA + 3 fmet_tRNA + 3 gln1_tRNA + 3 gln2_tRNA + 18 glu1_tRNA + 30 gly1_tRNA + 3 glyT_tRNA + 696 H+ + 9 hisR_tRNA + 33 ile1_tRNA + 3 ile2_tRNA + 15 leu1_tRNA + 3 leu2_tRNA + 6 leuU_tRNA + 3 leuZ_tRNA + 30 lys1_tRNA + 6 met1_tRNA + 1755 mg2 + 3 phe1_tRNA + 696 Phosphate + 9 pro1_tRNA + 3 pro2_tRNA + rib_70_elo2_b3298_3_cplx + 6 ser2_tRNA + 3 ser3_tRNA + 9 serV_tRNA + 12 thr1_tRNA + 3 thr2_tRNA + 3 thr3_tRNA + 6 tyr1_tRNA + 3 val1_tRNA + 6 val2_tRNA + 12 val3_tRNA

3626. tl_elo_b3298_6_rib1
   702 EF-G.GTP + 42 EF-Tu.GTP.ala1-tRNA + 24 EF-Tu.GTP.ala2-tRNA + 90 EF-Tu.GTP.arg1-tRNA + 12 EF-Tu.GTP.asn1-tRNA + 36 EF-Tu.GTP.asp1-tRNA + 6 EF-Tu.GTP.cysT-tRNA + 6 EF-Tu.GTP.gln1-tRNA + 6 EF-Tu.GTP.gln2-tRNA + 36 EF-Tu.GTP.glu1-tRNA + 60 EF-Tu.GTP.gly1-tRNA + 6 EF-Tu.GTP.glyT-tRNA + 18 EF-Tu.GTP.hisR-tRNA + 66 EF-Tu.GTP.ile1-tRNA + 6 EF-Tu.GTP.ile2-tRNA + 30 EF-Tu.GTP.leu1-tRNA + 6 EF-Tu.GTP.leu2-tRNA + 12 EF-Tu.GTP.leuU-tRNA + 6 EF-Tu.GTP.leuZ-tRNA + 66 EF-Tu.GTP.lys1-tRNA + 12 EF-Tu.GTP.met1-tRNA + 6 EF-Tu.GTP.phe1-tRNA + 18 EF-Tu.GTP.pro1-tRNA + 6 EF-Tu.GTP.pro2-tRNA + 12 EF-Tu.GTP.ser2-tRNA + 6 EF-Tu.GTP.ser3-tRNA + 18 EF-Tu.GTP.serV-tRNA + 24 EF-Tu.GTP.thr1-tRNA + 6 EF-Tu.GTP.thr2-tRNA + 6 EF-Tu.GTP.thr3-tRNA + 12 EF-Tu.GTP.tyr1-tRNA + 6 EF-Tu.GTP.val1-tRNA + 12 EF-Tu.GTP.val2-tRNA + 24 EF-Tu.GTP.val3-tRNA + 3510 mg2 + rib_ini_b3298_6 -> rib_70_elo1_b3298_6_cplx

3627. tl_elo_b3298_6_rib2
   696 H2O + rib_70_elo1_b3298_6_cplx -> 696 EF-G.GDP + 696 EF-Tu.GDP + 42 ala1_tRNA + 24 ala2_tRNA + 90 arg1_tRNA + 12 asn1_tRNA + 36 asp1_tRNA + 6 cysT_tRNA + 6 fmet_tRNA + 6 gln1_tRNA + 6 gln2_tRNA + 36 glu1_tRNA + 60 gly1_tRNA + 6 glyT_tRNA + 1392 H+ + 18 hisR_tRNA + 66 ile1_tRNA + 6 ile2_tRNA + 30 leu1_tRNA + 6 leu2_tRNA + 12 leuU_tRNA + 6 leuZ_tRNA + 60 lys1_tRNA + 12 met1_tRNA + 3510 mg2 + 6 phe1_tRNA + 1392 Phosphate + 18 pro1_tRNA + 6 pro2_tRNA + rib_70_elo2_b3298_6_cplx + 12 ser2_tRNA + 6 ser3_tRNA + 18 serV_tRNA + 24 thr1_tRNA + 6 thr2_tRNA + 6 thr3_tRNA + 12 tyr1_tRNA + 6 val1_tRNA + 12 val2_tRNA + 24 val3_tRNA

3628. tl_elo_b3299_1_rib1
   37 EF-G.GTP + EF-Tu.GTP.ala1-tRNA + EF-Tu.GTP.ala2-tRNA + 5 EF-Tu.GTP.arg1-tRNA + EF-Tu.GTP.asn1-tRNA + EF-Tu.GTP.asp1-tRNA + 3 EF-Tu.GTP.cysT-tRNA + EF-Tu.GTP.gln1-tRNA + EF-Tu.GTP.gln2-tRNA + EF-Tu.GTP.glu1-tRNA + 2 EF-Tu.GTP.gly1-tRNA + EF-Tu.GTP.hisR-tRNA + 3 EF-Tu.GTP.ile1-tRNA + EF-Tu.GTP.leuZ-tRNA + 7 EF-Tu.GTP.lys1-tRNA + EF-Tu.GTP.pro1-tRNA + EF-Tu.GTP.ser1-tRNA + EF-Tu.GTP.serV-tRNA + EF-Tu.GTP.val1-tRNA + 2 EF-Tu.GTP.val2-tRNA + 2 EF-Tu.GTP.val3-tRNA + 185 mg2 + rib_ini_b3299_1 -> rib_70_elo1_b3299_1_cplx

3629. tl_elo_b3299_1_rib2
   36 H2O + rib_70_elo1_b3299_1_cplx -> 36 EF-G.GDP + 36 EF-Tu.GDP + ala1_tRNA + ala2_tRNA + 5 arg1_tRNA + asn1_tRNA + asp1_tRNA + 3 cysT_tRNA + fmet_tRNA + gln1_tRNA + gln2_tRNA + glu1_tRNA + gly1_tRNA + 72 H+ + hisR_tRNA + 3 ile1_tRNA + leuZ_tRNA + 7 lys1_tRNA + 185 mg2 + 72 Phosphate + pro1_tRNA + rib_70_elo2_b3299_1_cplx + ser1_tRNA + serV_tRNA + val1_tRNA + 2 val2_tRNA + 2 val3_tRNA

3630. tl_elo_b3299_2_rib1
   74 EF-G.GTP + 2 EF-Tu.GTP.ala1-tRNA + 2 EF-Tu.GTP.ala2-tRNA + 10 EF-Tu.GTP.arg1-tRNA + 2 EF-Tu.GTP.asn1-tRNA + 2 EF-Tu.GTP.asp1-tRNA + 6 EF-Tu.GTP.cysT-tRNA + 2 EF-Tu.GTP.gln1-tRNA + 2 EF-Tu.GTP.gln2-tRNA + 2 EF-Tu.GTP.glu1-tRNA + 4 EF-Tu.GTP.gly1-tRNA + 2 EF-Tu.GTP.hisR-tRNA + 6 EF-Tu.GTP.ile1-tRNA + 2 EF-Tu.GTP.leuZ-tRNA + 14 EF-Tu.GTP.lys1-tRNA + 2 EF-Tu.GTP.pro1-tRNA + 2 EF-Tu.GTP.ser1-tRNA + 2 EF-Tu.GTP.serV-tRNA + 2 EF-Tu.GTP.val1-tRNA + 4 EF-Tu.GTP.val2-tRNA + 4 EF-Tu.GTP.val3-tRNA + 370 mg2 + rib_ini_b3299_2 -> rib_70_elo1_b3299_2_cplx

3631. tl_elo_b3299_2_rib2
   72 H2O + rib_70_elo1_b3299_2_cplx -> 72 EF-G.GDP + 72 EF-Tu.GDP + 2 ala1_tRNA + 2 ala2_tRNA + 10 arg1_tRNA + 2 asn1_tRNA + 2 asp1_tRNA + 6 cysT_tRNA + 2 fmet_tRNA + 2 gln1_tRNA + 2 gln2_tRNA + 2 glu1_tRNA + 2 gly1_tRNA + 144 H+ + 2 hisR_tRNA + 6 ile1_tRNA + 2 leuZ_tRNA + 14 lys1_tRNA + 370 mg2 + 144 Phosphate + 2 pro1_tRNA + rib_70_elo2_b3299_2_cplx + 2 ser1_tRNA + 2 serV_tRNA + 2 val1_tRNA + 4 val2_tRNA + 4 val3_tRNA